One subsystem of 88431.0 (lanl/friendlyNets), a genome-scale metabolic model of Dorea longicatena: 10 reactions and 13 genes.
The model file names no subsystems; reactions are grouped by the subsystem or pathway that their identifiers have in BiGG, VMH, KEGG or MetaCyc, so a group may be only a fragment of its pathway.

1. ATP:2-dehydro-3-deoxy-D-gluconate 6-phosphotransferase, EC 2.7.1.178, 2.7.1.45
   2-keto-3-deoxygluconate + ATP → ADP + H+ + 2-Keto-3-deoxy-6-phosphogluconate  (cytosol)
   Genes: WP_161158949.1

2. 2-dehydro-3-deoxy-D-gluconate-6-phosphate D-glyceraldehyde-3-phosphate-lyase, EC 4.1.2.-, 4.1.2.14
   2-Keto-3-deoxy-6-phosphogluconate ⇌ Pyruvate + Glyceraldehyde3-phosphate  (cytosol)
   Genes: WP_161158968.1 or WP_055214575.1

3. sedoheptulose-7-phosphate:D-glyceraldehyde-3-phosphate glyceronetransferase, EC 2.2.1.2
   Sedoheptulose7-phosphate + Glyceraldehyde3-phosphate ⇌ D-fructose-6-phosphate + D-Erythrose4-phosphate  (cytosol)
   Genes: WP_028087640.1 or WP_161143950.1

4. Sedoheptulose-7-phosphate:D-glyceraldehyde-3-phosphate glycolaldehyde transferase, EC 2.2.1.1
   Glyceraldehyde3-phosphate + Sedoheptulose7-phosphate ⇌ ribose-5-phosphate + D-Xylulose5-phosphate  (cytosol)
   Genes: WP_055284708.1 or WP_055284710.1

5. D-ribose-5-phosphate aldose-ketose-isomerase, EC 5.3.1.6
   ribose-5-phosphate ⇌ D-Ribulose5-phosphate  (cytosol)
   Genes: WP_055282014.1

6. D-Ribulose-5-phosphate 3-epimerase, EC 5.1.3.1
   D-Ribulose5-phosphate ⇌ D-Xylulose5-phosphate  (cytosol)
   Genes: WP_055284308.1

7. D-Xylulose 5-phosphate D-glyceraldehyde-3-phosphate-lyase (adding phosphate; acetyl-phosphate-forming), EC 4.1.2.22, 4.1.2.9
   Phosphate + D-Xylulose5-phosphate → H2O + Glyceraldehyde3-phosphate + Acetylphosphate  (cytosol)
   Genes: WP_022415816.1

8. ATP:D-ribose-5-phosphate diphosphotransferase, EC 2.7.6.1
   ATP + ribose-5-phosphate ⇌ AMP + H+ + PRPP  (cytosol)
   Genes: WP_028088352.1 or WP_028086295.1

9. D-Ribose 1,5-phosphomutase, EC 5.4.2.2, 5.4.2.7
   Ribose 1-phosphate ⇌ ribose-5-phosphate  (cytosol)
   Genes: WP_117597729.1

10. 2-Deoxy-D-ribose 1-phosphate 1,5-phosphomutase, EC 5.4.2.7
   deoxyribose-1-phosphate ⇌ deoxyribose-5-phosphate  (cytosol)
   Genes: WP_117597729.1

Subsystem: Pentose phosphate pathway